Arginine and proline metabolism in Lactobacillus delbrueckii subsp. jakobsenii
Subsystem of Lactobacillus delbrueckii subsp. jakobsenii ZN7a-9 = DSM 26046 (Tjmoutinho/Lactobacillus), a genome-scale metabolic model of Lactobacillus delbrueckii subsp. jakobsenii. It holds 14 reactions and 10 genes.
The model file names no subsystems; reactions are grouped by the subsystem or pathway that their identifiers have in BiGG, VMH, KEGG or MetaCyc, so a group may be only a fragment of its pathway.

1. ATP:L-glutamate 5-phosphotransferase, EC 2.7.2.11
   ATP + L-Glutamate <-> ADP + L-Glutamyl 5-phosphate  (cytosol)
   Genes: 1217420_._5_._peg_._1639

2. L-glutamate-5-semialdehyde:NADP+ 5-oxidoreductase (phosphorylating), EC 1.2.1.41
   NADPH + H+ + L-Glutamyl 5-phosphate -> NADP + Phosphate + L-Glutamate5-semialdehyde  (cytosol)
   Genes: 1217420_._5_._peg_._1640

3. L-glutamate 5-semialdehyde dehydratase (spontaneous)
   L-Glutamate5-semialdehyde -> H2O + H+ + 1-Pyrroline-5-carboxylate  (cytosol)

4. L-Proline:NADP+ 5-oxidoreductase, EC 1.5.1.2
   NADP + L-Proline <-> NADPH + 2 H+ + 1-Pyrroline-5-carboxylate  (cytosol)
   Genes: 1217420_._5_._peg_._1641

5. L-Proline:NAD+ 5-oxidoreductase, EC 1.5.1.2
   NAD + L-Proline <-> NADH + 2 H+ + 1-Pyrroline-5-carboxylate  (cytosol)
   Genes: 1217420_._5_._peg_._1641

6. L-Ornithine:2-oxo-acid aminotransferase, EC 2.6.1.13
   L-Glutamate + L-Glutamate5-semialdehyde -> 2-Oxoglutarate + Ornithine  (cytosol)

7. L-ornithine carboxy-lyase (putrescine-forming), EC 4.1.1.17
   Ornithine + H+ -> CO2 + Putrescine  (cytosol)
   Genes: 1217420_._5_._peg_._692 or (1217420_._5_._peg_._362 or 1217420_._5_._peg_._526)

8. Carbamoyl-phosphate:L-ornithine carbamoyltransferase, EC 2.1.3.3
   Ornithine + Carbamoylphosphate -> Phosphate + H+ + Citrulline  (cytosol)
   Genes: 1217420_._5_._peg_._1281

9. Creatinine iminohydrolase, EC 3.5.4.1, 3.5.4.21
   H2O + H+ + Creatinine <-> NH3 + N-Methylhydantoin  (cytosol)
   Genes: 1217420_._5_._peg_._1452

10. gamma-glutamyl-gamma aminobutyric acid dehydrogenase, EC 1.2.1.-
   H2O + NADP + gamma-glutamyl-gamma-butyraldehyde -> NADPH + 2 H+ + gamma-Glutamyl-GABA  (cytosol)
   Genes: 1217420_._5_._peg_._344

11. L-Arginine iminohydrolase, EC 3.5.3.6
   H2O + L-Arginine -> NH3 + Citrulline  (cytosol)
   Genes: 1217420_._5_._peg_._1279 or 1217420_._5_._peg_._1279

12. 4-aminobutanal:NAD+ 1-oxidoreductase, EC 1.2.1.-, 1.2.1.19, 1.2.1.3
   H2O + NAD + 4-Aminobutanal -> NADH + 2 H+ + GABA  (cytosol)
   Genes: 1217420_._5_._peg_._344

13. rxn05126, EC 1.2.1.-
   H2O + NAD + gamma-glutamyl-gamma-butyraldehyde -> NADH + 2 H+ + gamma-Glutamyl-GABA  (cytosol)
   Genes: 1217420_._5_._peg_._344

14. N2-succinyl-L-arginine iminohydrolase (decarboxylating), EC 2.6.1.69, 3.5.3.23
   2 H2O + 2 H+ + N2-Succinyl-L-arginine -> CO2 + 2 NH3 + N2-Succinyl-L-ornithine  (cytosol)
   Genes: 1217420_._5_._peg_._1279